Cardiolipin Biosynthesis CL(i-12:0/a-21:0/i-19:0/i-15:0)[rac] (PW375933)

Organism: Homo sapiens
Category: Metabolic

Description:
Cardiolipin (CL) is an important component of the inner mitochondrial membrane where it constitutes about 20% of the total lipid composition. It is essential for the optimal function of numerous enzymes that are involved in mitochondrial energy metabolism (Wikipedia). Cardiolipin biosynthesis occurs mainly in the mitochondria, but there also exists an alternative synthesis route for CDP-diacylglycerol that takes place in the endoplasmic reticulum. This second route may supplement this pathway. All membrane-localized enzymes are coloured dark green in the image. First, dihydroxyacetone phosphate (or glycerone phosphate) from glycolysis is used by the cytosolic enzyme glycerol-3-phosphate dehydrogenase [NAD(+)] to synthesize sn-glycerol 3-phosphate. Second, the mitochondrial outer membrane enzyme glycerol-3-phosphate acyltransferase esterifies an acyl-group to the sn-1 position of sn-glycerol 3-phosphate to form 1-acyl-sn-glycerol 3-phosphate (lysophosphatidic acid or LPA). Third, the enzyme 1-acyl-sn-glycerol-3-phosphate acyltransferase converts LPA into phosphatidic acid (PA or 1,2-diacyl-sn-glycerol 3-phosphate) by esterifying an acyl-group to the sn-2 position of the glycerol backbone. PA is then transferred to the inner mitochondrial membrane to continue cardiolipin synthesis. Fourth, magnesium-dependent phosphatidate cytidylyltransferase catalyzes the conversion of PA into CDP-diacylglycerol. Fifth, CDP-diacylglycerol--glycerol-3-phosphate 3-phosphatidyltransferase synthesizes phosphatidylglycerophosphate (PGP). Sixth, phosphatidylglycerophosphatase and protein-tyrosine phosphatase dephosphorylates PGP to form phosphatidylglycerol (PG). Last, cardiolipin synthase catalyzes the synthesis of cardiolipin by transferring a phosphatidyl group from a second CDP-diacylglycerol to PG. It requires a divalent metal cation cofactor.

Proteins:
Glycerol-3-phosphate dehydrogenase [NAD(+)], cytoplasmic (GPD1, P21695); 1-Acyl-sn-glycerol-3-phosphate acyltransferase epsilon (AGPAT5, Q9NUQ2); Phosphatidate cytidylyltransferase 2 (CDS2, O95674); CDP-diacylglycerol--glycerol-3-phosphate 3-phosphatidyltransferase, mitochondrial (PGS1, Q32NB8); Phosphatidylglycerophosphatase and protein-tyrosine phosphatase 1 (PTPMT1, Q8WUK0); Cardiolipin synthase (CRLS1, Q9UJA2); Glycerol-3-phosphate acyltransferase

Genes in the diagram:
GPAM

Metabolites:
Anteisoheneicosanoyl-CoA; CDP-DG(i-12:0/a-21:0); CDP-DG(i-19:0/i-15:0); Coenzyme A; Cytidine monophosphate; Cytidine triphosphate; Dihydroxyacetone phosphate; Glycerol 3-phosphate; Hydrogen Ion; Isododecanoyl-CoA; LysoPA(i-12:0/0:0); NAD; NADH; PA(i-12:0/a-21:0); PG(16:0/16:0); PGP(i-12:0/a-21:0); Phosphate; Pyrophosphate; Water

Reactions among these elements:
1. Dihydroxyacetone phosphate + NADH => Glycerol 3-phosphate + NAD; catalysed by Glycerol-3-phosphate dehydrogenase [NAD(+)], cytoplasmic (GPD1)
2. Isododecanoyl-CoA + Glycerol 3-phosphate => Coenzyme A + LysoPA(i-12:0/0:0); catalysed by Glycerol-3-phosphate acyltransferase (GPAM)
3. LysoPA(i-12:0/0:0) + Anteisoheneicosanoyl-CoA => PA(i-12:0/a-21:0) + Coenzyme A; catalysed by 1-Acyl-sn-glycerol-3-phosphate acyltransferase epsilon (AGPAT5)
4. Cytidine triphosphate + PA(i-12:0/a-21:0) => Pyrophosphate + CDP-DG(i-12:0/a-21:0); catalysed by Phosphatidate cytidylyltransferase 2 (CDS2)
5. CDP-DG(i-12:0/a-21:0) + Glycerol 3-phosphate => PGP(i-12:0/a-21:0) + Cytidine monophosphate; catalysed by CDP-diacylglycerol--glycerol-3-phosphate 3-phosphatidyltransferase, mitochondrial (PGS1)

References:
PMID 16678169, PMID 21173190, PMID 22409430, PMID 18238778